Valine, leucine, and isoleucine metabolism in Enterococcus faecium 1230933
Subsystem of AGORA2 Enterococcus faecium 1230933, a genome-scale metabolic model of Enterococcus faecium 1230933, version 2.01. It holds 10 reactions and 8 genes.

1. acetolactate synthase (ACLS), EC 2.2.1.6
   H+ + 2 Pyruvate => (S)-2-Acetolactate + CO2  (cytosol)
   Genes: WP_002289620.1
   MetaNetX MNXR68259

2. pyruvatethiamin diphosphate acetaldehydetransferase (ACLS_a), EC 2.2.1.6
   H+ + Pyruvate + Thiamine diphosphate => CO2 + Hydroxy ethyl Thiamin diphosphate  (cytosol)
   Genes: EFPG_RS03450 or (EFPG_RS01000 and EFPG_RS00995) or WP_002289620.1
   MetaNetX MNXR73600

3. Isoleucine Transaminase (ILETA), EC 2.6.1.42
   2-Oxoglutarate + L-isoleucine <=> 3-methyl-2-oxopentanoate + L-glutamate  (cytosol)
   Genes: 565656.3.130_18.peg
   Rhea 24804; KEGG R02199; MetaNetX MNXR96228

4. 2-oxoisovalerate dehydrogenase (acylating; 3-methyl-2-oxopentanoate) (OIVD3), EC 1.2.1.25
   3-methyl-2-oxopentanoate + CoA + NAD+ => 2-methylbutanoyl-CoA(4-) + CO2 + NADH  (cytosol)
   MetaNetX MNXR79602

5. Leucine Transaminase (LEUTA), EC 2.6.1.42, 2.6.1.6, 2.6.1.67
   2-Oxoglutarate + L-leucine <=> 4-methyl-2-oxopentanoate + L-glutamate  (cytosol)
   Genes: 565656.3.130_18.peg
   Rhea 18324; KEGG R01090; MetaNetX MNXR96229

6. 2-oxoisovalerate dehydrogenase (acylating; 4-methyl-2-oxopentaoate) (OIVD1r), EC 1.2.1.25
   4-methyl-2-oxopentanoate + CoA + NAD+ <=> CO2 + Isovaleryl-CoA + NADH  (cytosol)
   MetaNetX MNXR3955

7. Valine Transaminase (VALTA), EC 2.6.1.42, 2.6.1.6
   2-Oxoglutarate + L-valine <=> 3-methyl-2-oxobutanoate + L-glutamate  (cytosol)
   Genes: 565656.3.130_18.peg
   KEGG R01214; MetaNetX MNXR96230

8. Lipoamide synthase (LPAMS), EC 1.2.4.1
   S-Acetyldihydrolipoamide + Thiamine diphosphate => Hydroxy ethyl Thiamin diphosphate + lipoamide  (cytosol)
   Genes: EFPG_RS01000 and EFPG_RS00995
   MetaNetX MNXR79609

9. 2-Methylacetyl-CoA thiolase (MACCOAT), EC 2.3.1.16
   2-methylacetoacetyl-CoA(4-) + CoA => Acetyl-CoA + Propanoyl-CoA  (cytosol)
   Genes: WP_033795106.1 or EFPG_RS00285
   MetaNetX MNXR342

10. L-Valine carboxy-lyase (VALCL)
   H+ + L-valine <=> CO2 + Isobutylamine  (cytosol)
   Genes: E6A31_RS02680 [WP_002293608.1]

Genes: WP_002289620.1, EFPG_RS03450, EFPG_RS01000, EFPG_RS00995, 565656.3.130_18.peg, WP_033795106.1, EFPG_RS00285, E6A31_RS02680